Cardiolipin Biosynthesis CL(10:0/14:1(11Z)/18:1(9Z)/28:1(11Z)) (SMP0003626, PW004424)

Organism: Saccharomyces cerevisiae
Category: Metabolite Pathway / Metabolic

Steps
1. Hydrogen Ion + Glycerone phosphate + NADPH => NADP + Glycerol 3-phosphate
2. (2E)-Hexadecenoyl-CoA + Glycerol 3-phosphate => Coenzyme A + 1-palmitoylglycerol 3-phosphate; catalysed by Glycerol-3-phosphate O-acyltransferase (GPT2, SCT1)
3. Palmityl-CoA + 1-palmitoylglycerol 3-phosphate => Coenzyme A + PA(10:0/14:1(11Z)); catalysed by oleoyl-CoA: lysophosphatidate acyltransferase (LOA1, ALE1, TGL4, SLC1, TGL5)
4. Transport: PA(10:0/14:1(11Z)) [Endoplasmic Reticulum] => PA(10:0/14:1(11Z)) [Mitochondrial Outer Membrane]; transporter: ERMES COMPLEX (MMM1, MDM12, MDM10, MDM34)
5. Transport: PA(10:0/14:1(11Z)) [Mitochondrial Outer Membrane] => PA(10:0/14:1(11Z)) [Inner Membrane]; transporter: Ups1/Mdm35p heterodimer (UPS1, MDM35)
6. Cytidine triphosphate + Hydrogen Ion + PA(10:0/14:1(11Z)) => CDP-DG(10:0/14:1(11Z)) + Pyrophosphate; catalysed by Phosphatidate cytidylyltransferase (CDS1, TAM41); EC 2.7.7.41
7. CDP-DG(10:0/14:1(11Z)) + Glycerol 3-phosphate => Cytidine monophosphate + PGP(16:0/16:0) + Hydrogen Ion; catalysed by CDP-diacylglycerol--glycerol-3-phosphate 3-phosphatidyltransferase (PGS1); EC 2.7.8.5
8. Water + PGP(16:0/16:0) => PG(16:0/16:0) + Phosphate; catalysed by Phosphatidylglycerophosphatase GEP4, mitochondrial (GEP4); EC 3.1.3.27
9. PG(16:0/16:0) + CDP-DG(18:1(9Z)/28:1(11Z)) => Cytidine monophosphate + Hydrogen Ion + CL(10:0/14:1(11Z)/18:1(9Z)/28:1(11Z)); catalysed by Cardiolipin synthase (CMP-forming) (CRD1); EC 2.7.8.41
10. CL(10:0/14:1(11Z)/18:1(9Z)/28:1(11Z)) => CL(10:0/14:1(11Z)/18:1(9Z)/28:1(11Z)) (the change is not specified)
11. CL(10:0/14:1(11Z)/18:1(9Z)/28:1(11Z)) => 1-MLCL(0:0/16:0/16:0/16:0); catalysed by lipase Cldp1 (CENPK1137D_3078)
12. 1-MLCL(0:0/16:0/16:0/16:0) => 2-MLCL(16:0/16:0/16:0/0:0)
13. 2-MLCL(16:0/16:0/16:0/0:0) => 2-MLCL(16:0/16:0/16:0/0:0) (the change is not specified)
14. 2-MLCL(16:0/16:0/16:0/0:0) => CL(10:0/14:1(11Z)/18:1(9Z)/28:1(11Z)); catalysed by transacylase Taz1p (CENPK1137D_1833)

Proteins
Glycerol-3-phosphate O-acyltransferase 2 (GPT2, P36148); Glycerol-3-phosphate O-acyltransferase 1 (SCT1, P32784); acyl-CoA:lyso-phospholipid acyltransferase (ALE1, Q08548); Probable 1-acyl-sn-glycerol-3-phosphate acyltransferase (SLC1, P33333); Lipase 4 (TGL4, P36165); Lysophosphatidic acid:oleoyl-CoA acyltransferase 1 (LOA1, Q06508); Lipase 5 (TGL5, Q12043); CDP-diacylglycerol--glycerol-3-phosphate 3-phosphatidyltransferase (PGS1, P25578); Phosphatidate cytidylyltransferase, mitochondrial (TAM41, P53230); Phosphatidylglycerophosphatase GEP4, mitochondrial (GEP4, P38812); Protein UPS1, mitochondrial (UPS1, Q05776); Mitochondrial distribution and morphology protein 34 (MDM34, P53083); Phosphatidate cytidylyltransferase (CDS1, P38221); Mitochondrial distribution and morphology protein 35 (MDM35, O60200); Maintenance of mitochondrial morphology protein 1 (MMM1, P41800); Mitochondrial distribution and morphology protein 10 (MDM10, P18409); Mitochondrial distribution and morphology protein 12 (MDM12, Q92328); Cardiolipin synthase (CMP-forming) (CRD1, Q07560); lipase Cldp1 (CENPK1137D_3078, N1P9W4); transacylase Taz1p (CENPK1137D_1833, N1NWI7)

Metabolites
(2E)-Hexadecenoyl-CoA; 1-MLCL(0:0/16:0/16:0/16:0); 1-palmitoylglycerol 3-phosphate; 2-MLCL(16:0/16:0/16:0/0:0); CDP-DG(10:0/14:1(11Z)); CDP-DG(18:1(9Z)/28:1(11Z)); CL(10:0/14:1(11Z)/18:1(9Z)/28:1(11Z)); Coenzyme A; Cytidine monophosphate; Cytidine triphosphate; Glycerol 3-phosphate; Glycerone phosphate; Hydrogen Ion; NADP; NADPH; PA(10:0/14:1(11Z)); PG(16:0/16:0); PGP(16:0/16:0); Palmityl-CoA; Phosphate; Pyrophosphate; Water

Description
The biosynthesis of cardiolipin (CL) begins in the endoplasmic reticulum. Glycerone phosphate interacts with an NADPH resulting in the release of NADP and glycerol 3-phosphate. Glycerol 3-phosphate reacts with glycerol-3-phosphate O-acyltransferase resulting in the release of 1-acyl-sn-glycerol 3-phosphate (lysophosphatidic acid or LysoPA). The resulting compound reacts with an acyl-CoA via lysophosphatidate acyltransferase, resulting in the release of a phosphatidic acid (PA or 1,2-diacyl-sn-glycerol 3-phosphate). Phosphatidic acid is transported to the mitochondrial outer membrane. Once in, it gets transported into the mitochondrial inner membrane. The phosphatidic acid reacts with cytidine triphosphate through a phosphatidate cytidyltransferase resulting in the release of a CDP-diacylglycerol (CDP-DG). The resulting compound reacts with a glycerol 3-phosphate through a CDP-diacylglycerol-glycerol-3-phosphate 3-phosphatidyltransferase resulting in the release of cytidine monophosphate and phosphatidylglycerophosphate (PGP). PGP reacts with phosphatidylglycerophosphatase GEP4 resulting in the release of phosphatidylglycerol (PG). PG reacts with a CDP-DG through a cardiolipin synthase resulting in the release of CL and cytidine monophosphate. Cardiolipin remodelling begins with the removal of an acyl chain to form 1-monolysocardiolipin (1-MLCL) via the lipase Cld1p. This is followed by the enzyme Taz1p transferring an acyl chain from a phospholipid (e.g. phosphatidylcholine) to reform cardiolipin.

References
PMID 8196651, PMID 7961476, PMID 15210723, PMID 7476212, PMID 8789261, PMID 9169874, PMID 11544256, PMID 8196765, PMID 24374639, PMID 7608137, PMID 1332308, PMID 8972579, PMID 8203164